Metabolic pathways - Actinacidiphila glaucinigra (part 4 of 9)
KEGG pathway agla01100
Organism: Actinacidiphila glaucinigra (Prokaryotes > Bacteria > Actinomycetota > Actinacidiphila)
Projected from a reference pathway through KEGG orthologs, so not all of it need apply to this organism.

[Riboflavin biosynthesis, plants and bacteria, GTP => riboflavin/FMN/FAD (module M00125, partly present)]
6) 5-Amino-6-(1-D-ribitylamino)uracil + L-3,4-Dihydroxybutan-2-one 4-phosphate <=> 6,7-Dimethyl-8-(D-ribityl)lumazine. 5-Amino-6-(1-D-ribitylamino)uracil + L-3,4-Dihydroxybutan-2-one 4-phosphate <=> 6,7-Dimethyl-8-(D-ribityl)lumazine + 2 H2O + Orthophosphate (R04457, EC 2.5.1.78). Catalysed by 6,7-dimethyl-8-ribityllumazine synthase: ribH (OIE69_32410).
7) 6,7-Dimethyl-8-(D-ribityl)lumazine <=> Riboflavin. 2 6,7-Dimethyl-8-(D-ribityl)lumazine <=> Riboflavin + 5-Amino-6-(1-D-ribitylamino)uracil (R00066, EC 2.5.1.9). Catalysed by riboflavin synthase: OIE69_32395.
8) Riboflavin <=> FMN. ATP + Riboflavin <=> ADP + FMN (R00549, EC 2.7.1.26). Catalysed by riboflavin kinase / FMN adenylyltransferase: OIE69_13215.
9) FMN <=> FAD. ATP + FMN <=> Diphosphate + FAD (R00161, EC 2.7.7.2). Catalysed by riboflavin kinase / FMN adenylyltransferase: OIE69_13215.

[Leucine degradation, leucine => acetoacetate + acetyl-CoA (module M00036, partly present)]
1) L-Leucine <=> 4-Methyl-2-oxopentanoate. L-Leucine + 2-Oxoglutarate <=> 4-Methyl-2-oxopentanoate + L-Glutamate (R01090, EC 2.6.1.42). Catalysed by branched-chain amino acid aminotransferase: OIE69_14010, OIE69_31885.
2) 4-Methyl-2-oxopentanoate + Enzyme N6-(lipoyl)lysine => [Dihydrolipoyllysine-residue (2-methylpropanoyl)transferase] S-(3-methylbutanoyl)dihydrolipoyllysine. 4-Methyl-2-oxopentanoate + Thiamin diphosphate <=> 3-Methyl-1-hydroxybutyl-ThPP + CO2 (R07601, EC 1.2.4.4). Catalysed by 2-oxoisovalerate dehydrogenase E1 component subunit alpha: pdhA (OIE69_20910), pdhA (OIE69_21000); 2-oxoisovalerate dehydrogenase E1 component subunit beta: OIE69_20915, OIE69_21005; 2-oxoisovalerate dehydrogenase E1 component: OIE69_10025. Then: 3-Methyl-1-hydroxybutyl-ThPP + Enzyme N6-(lipoyl)lysine <=> [Dihydrolipoyllysine-residue (2-methylpropanoyl)transferase] S-(3-methylbutanoyl)dihydrolipoyllysine + Thiamin diphosphate (R07602, EC 1.2.4.4). Catalysed by 2-oxoisovalerate dehydrogenase E1 component subunit alpha: pdhA; 2-oxoisovalerate dehydrogenase E1 component subunit beta: OIE69_20915, OIE69_21005; 2-oxoisovalerate dehydrogenase E1 component: OIE69_10025.
3) [Dihydrolipoyllysine-residue (2-methylpropanoyl)transferase] S-(3-methylbutanoyl)dihydrolipoyllysine <=> 3-Methylbutanoyl-CoA + Enzyme N6-(dihydrolipoyl)lysine. 3-Methylbutanoyl-CoA + Enzyme N6-(dihydrolipoyl)lysine <=> CoA + [Dihydrolipoyllysine-residue (2-methylpropanoyl)transferase] S-(3-methylbutanoyl)dihydrolipoyllysine (R04097, EC 2.3.1.168). Catalysed by 2-oxoisovalerate dehydrogenase E2 component (dihydrolipoyl transacylase): OIE69_20920, OIE69_21010.
4) Enzyme N6-(dihydrolipoyl)lysine <=> Enzyme N6-(lipoyl)lysine. Reaction R07618 (lpdA), as in step 6 of module M00009.
5) From the product of step 3: 3-Methylbutanoyl-CoA <=> 3-Methylcrotonyl-CoA. 3-Methylbutanoyl-CoA + FAD <=> 3-Methylcrotonyl-CoA + FADH2 (R04095, EC 1.3.8.7). Catalysed by acyl-CoA dehydrogenase: OIE69_12100, OIE69_26235, OIE69_30910.
6) 3-Methylcrotonyl-CoA <=> 3-Methylglutaconyl-CoA. ATP + 3-Methylcrotonyl-CoA + HCO3- <=> ADP + Orthophosphate + 3-Methylglutaconyl-CoA (R04138, EC 6.4.1.4). Catalysed by 3-methylcrotonyl-CoA carboxylase alpha subunit: OIE69_25405; 3-methylcrotonyl-CoA carboxylase beta subunit: OIE69_25410.
7) 3-Methylglutaconyl-CoA <=> (S)-3-Hydroxy-3-methylglutaryl-CoA. Reaction R02085. No gene is listed for this step.
8) (S)-3-Hydroxy-3-methylglutaryl-CoA <=> Acetoacetate. (S)-3-Hydroxy-3-methylglutaryl-CoA <=> Acetyl-CoA + Acetoacetate (R01360, EC 4.1.3.4). Catalysed by hydroxymethylglutaryl-CoA lyase: OIE69_03670, OIE69_25400.

[Methionine biosynthesis, aspartate => homoserine => methionine (module M00017, partly present)]
1) L-Aspartate <=> 4-Phospho-L-aspartate. Reaction R00480 (OIE69_19775), as in step 1 of module M00016.
2) 4-Phospho-L-aspartate <=> L-Aspartate 4-semialdehyde. Reaction R02291 (OIE69_19135), as in step 2 of module M00016.
3) L-Aspartate 4-semialdehyde <=> L-Homoserine. Reaction R01773 (OIE69_14790), as in step 3 of module M00018. Alternatively: Reaction R01775 (OIE69_14790), as in step 3 of module M00018.
4) L-Homoserine <=> O-Succinyl-L-homoserine. Reaction R01777. No gene is listed for this step.
5) O-Succinyl-L-homoserine <=> L-Cystathionine. O-Succinyl-L-homoserine + L-Cysteine <=> L-Cystathionine + Succinate (R03260, EC 2.5.1.48). Catalysed by cystathionine gamma-synthase: OIE69_16600.
6) From the product of step 3: L-Homoserine <=> O-Phospho-L-homoserine. Reaction R01771 (thrB), as in step 4 of module M00018.
7) O-Phospho-L-homoserine <=> L-Cystathionine. Reaction R13363. No gene is listed for this step.
8) L-Cystathionine <=> L-Homocysteine. L-Cystathionine + H2O <=> L-Homocysteine + Ammonia + Pyruvate (R01286, EC 4.4.1.13). Catalysed by cysteine-S-conjugate beta-lyase: OIE69_37550.
9) L-Homocysteine <=> L-Methionine. 5-Methyltetrahydrofolate + L-Homocysteine <=> Tetrahydrofolate + L-Methionine (R00946, EC 2.1.1.13). Catalysed by 5-methyltetrahydrofolate--homocysteine methyltransferase: metH (OIE69_31225).

[Phenylacetate degradation, phenylaxetate => acetyl-CoA/succinyl-CoA (module M00878, partly present)]
1) Phenylacetic acid <=> Phenylacetyl-CoA. ATP + Phenylacetic acid + CoA <=> AMP + Diphosphate + Phenylacetyl-CoA (R02539, EC 6.2.1.30). Catalysed by phenylacetate-CoA ligase: paaF (OIE69_07095).
2) Phenylacetyl-CoA <=> 2-(1,2-Epoxy-1,2-dihydrophenyl)acetyl-CoA. Phenylacetyl-CoA + Oxygen + NADPH + H+ <=> 2-(1,2-Epoxy-1,2-dihydrophenyl)acetyl-CoA + H2O + NADP+ (R09838, EC 1.14.13.149). Catalysed by ring-1,2-phenylacetyl-CoA epoxidase subunit PaaA: paaA (OIE69_07080); ring-1,2-phenylacetyl-CoA epoxidase subunit PaaB: paaB (OIE69_07075); ring-1,2-phenylacetyl-CoA epoxidase subunit PaaC: paaC (OIE69_07070); ring-1,2-phenylacetyl-CoA epoxidase subunit PaaD: paaJ (OIE69_07065); ring-1,2-phenylacetyl-CoA epoxidase subunit PaaE: paaK (OIE69_07060).
3) 2-(1,2-Epoxy-1,2-dihydrophenyl)acetyl-CoA <=> 2-Oxepin-2(3H)-ylideneacetyl-CoA (R09837, EC 5.3.3.18). Catalysed by 2-(1,2-epoxy-1,2-dihydrophenyl)acetyl-CoA isomerase: OIE69_15935, OIE69_23020.
4) 2-Oxepin-2(3H)-ylideneacetyl-CoA <=> 3-Oxo-5,6-dehydrosuberyl-CoA semialdehyde. Reaction R09836. No gene is listed for this step.
5) 3-Oxo-5,6-dehydrosuberyl-CoA semialdehyde <=> 3-Oxo-5,6-dehydrosuberyl-CoA. Reaction R09820. No gene is listed for this step.
6) 3-Oxo-5,6-dehydrosuberyl-CoA <=> 5-Carboxy-2-pentenoyl-CoA. 3-Oxo-5,6-dehydrosuberyl-CoA + CoA <=> 5-Carboxy-2-pentenoyl-CoA + Acetyl-CoA (R09839, EC 2.3.1.223). Catalysed by 2-(1,2-epoxy-1,2-dihydrophenyl)acetyl-CoA isomerase: OIE69_15935, OIE69_23020.
7) 5-Carboxy-2-pentenoyl-CoA <=> (3S)-3-Hydroxyadipyl-CoA. 5-Carboxy-2-pentenoyl-CoA + H2O <=> (3S)-3-Hydroxyadipyl-CoA (R06942, EC 4.2.1.17). Catalysed by enoyl-CoA hydratase: OIE69_14335; 3-hydroxyacyl-CoA dehydrogenase / enoyl-CoA hydratase / 3-hydroxybutyryl-CoA epimerase: OIE69_06840.
8) (3S)-3-Hydroxyadipyl-CoA <=> 3-Oxoadipyl-CoA. (3S)-3-Hydroxyadipyl-CoA + NAD+ <=> 3-Oxoadipyl-CoA + NADH + H+ (R06941, EC 1.1.1.157, 1.1.1.35). Catalysed by 3-hydroxybutyryl-CoA dehydrogenase: OIE69_10735, OIE69_14660, OIE69_20890, OIE69_31575; 3-hydroxyacyl-CoA dehydrogenase / enoyl-CoA hydratase / 3-hydroxybutyryl-CoA epimerase: OIE69_06840.
9) 3-Oxoadipyl-CoA <=> Succinyl-CoA. Succinyl-CoA + Acetyl-CoA <=> CoA + 3-Oxoadipyl-CoA (R00829, EC 2.3.1.16). Catalysed by acetyl-CoA acyltransferase: OIE69_15325, OIE69_27535, OIE69_11950, OIE69_17830.

[Shikimate pathway, phosphoenolpyruvate + erythrose-4P => chorismate (module M00022, partly present)]
1) Phosphoenolpyruvate + D-Erythrose 4-phosphate <=> 2-Dehydro-3-deoxy-D-arabino-heptonate 7-phosphate. Phosphoenolpyruvate + D-Erythrose 4-phosphate + H2O <=> 2-Dehydro-3-deoxy-D-arabino-heptonate 7-phosphate + Orthophosphate (R01826, EC 2.5.1.54). Catalysed by 3-deoxy-7-phosphoheptulonate synthase: OIE69_28735.
2) 2-Dehydro-3-deoxy-D-arabino-heptonate 7-phosphate <=> 3-Dehydroquinate. 2-Dehydro-3-deoxy-D-arabino-heptonate 7-phosphate <=> 3-Dehydroquinate + Orthophosphate (R03083, EC 4.2.3.4). Catalysed by 3-dehydroquinate synthase: aroB (OIE69_32180).
3) 3-Dehydroquinate <=> 3-Dehydroshikimate. 3-Dehydroquinate <=> 3-Dehydroshikimate + H2O (R03084, EC 4.2.1.10). Catalysed by 3-dehydroquinate dehydratase II: aroQ (OIE69_08625).
4) 3-Dehydroshikimate <=> Shikimate. Reaction R02413. No gene is listed for this step.
5) Shikimate <=> Shikimate 3-phosphate. ATP + Shikimate <=> ADP + Shikimate 3-phosphate (R02412, EC 2.7.1.71). Catalysed by shikimate kinase: OIE69_32175.
6) Shikimate 3-phosphate <=> 5-O-(1-Carboxyvinyl)-3-phosphoshikimate. Phosphoenolpyruvate + Shikimate 3-phosphate <=> Orthophosphate + 5-O-(1-Carboxyvinyl)-3-phosphoshikimate (R03460, EC 2.5.1.19). Catalysed by 3-phosphoshikimate 1-carboxyvinyltransferase: aroA (OIE69_15510).
7) 5-O-(1-Carboxyvinyl)-3-phosphoshikimate <=> Chorismate. 5-O-(1-Carboxyvinyl)-3-phosphoshikimate <=> Chorismate + Orthophosphate (R01714, EC 4.2.3.5). Catalysed by chorismate synthase: aroC (OIE69_32170).

[Tryptophan biosynthesis, chorismate => tryptophan (module M00023, partly present)]
1) Chorismate <=> Anthranilate. Chorismate + Ammonia <=> Anthranilate + Pyruvate + H2O (R00985, EC 4.1.3.27). Catalysed by anthranilate synthase component I: OIE69_29205. Alternatively: Chorismate + L-Glutamine <=> Anthranilate + Pyruvate + L-Glutamate (R00986, EC 4.1.3.27). Catalysed by anthranilate synthase component I: OIE69_29205.
2) Anthranilate <=> N-(5-Phospho-D-ribosyl)anthranilate. N-(5-Phospho-D-ribosyl)anthranilate + Diphosphate <=> Anthranilate + 5-Phospho-alpha-D-ribose 1-diphosphate (R01073, EC 2.4.2.18). Catalysed by anthranilate phosphoribosyltransferase: trpD (OIE69_28560).
3) N-(5-Phospho-D-ribosyl)anthranilate <=> 1-(2-Carboxyphenylamino)-1-deoxy-D-ribulose 5-phosphate (R03509, EC 5.3.1.24). Catalysed by phosphoribosyl isomerase A: priA.
4) 1-(2-Carboxyphenylamino)-1-deoxy-D-ribulose 5-phosphate <=> Indoleglycerol phosphate. 1-(2-Carboxyphenylamino)-1-deoxy-D-ribulose 5-phosphate <=> Indoleglycerol phosphate + CO2 + H2O (R03508, EC 4.1.1.48). Catalysed by indole-3-glycerol phosphate synthase: trpC (OIE69_29225).
5) Indoleglycerol phosphate <=> L-Tryptophan. L-Serine + Indoleglycerol phosphate <=> L-Tryptophan + D-Glyceraldehyde 3-phosphate + H2O (R02722, EC 4.2.1.20). Catalysed by tryptophan synthase alpha chain: trpA (OIE69_29235); tryptophan synthase beta chain: trpB (OIE69_29230).

[Formaldehyde assimilation, serine pathway (module M00346, partly present)]
1) Glycine <=> L-Serine. 5,10-Methylenetetrahydrofolate + Glycine + H2O <=> Tetrahydrofolate + L-Serine (R00945, EC 2.1.2.1). Catalysed by glycine hydroxymethyltransferase: OIE69_08210, OIE69_14225, OIE69_14740, OIE69_17155, OIE69_41110.
2) L-Serine <=> Hydroxypyruvate. Reaction R00588. No gene is listed for this step.
3) Hydroxypyruvate <=> D-Glycerate. Reaction R01388. No gene is listed for this step.
4) D-Glycerate <=> 2-Phospho-D-glycerate. D-Glycerate + ATP <=> 2-Phospho-D-glycerate + ADP (R08572, EC 2.7.1.165). Catalysed by glycerate 2-kinase: OIE69_10775.
5) 2-Phospho-D-glycerate <=> Phosphoenolpyruvate. Reaction R00658 (eno), as in step 9 of module M00001.
6) Phosphoenolpyruvate <=> Oxaloacetate. Reaction R00345 (ppc), as in step 3 of module M00173.
7) Oxaloacetate <=> (S)-Malate. Reaction R00342 (OIE69_17175), as in step 10 of module M00009.
8) (S)-Malate <=> L-Malyl-CoA. Reaction R01256. No gene is listed for this step.
9) L-Malyl-CoA <=> Glyoxylate. L-Malyl-CoA <=> Acetyl-CoA + Glyoxylate (R00473, EC 4.1.3.24). Catalysed by malyl-CoA/(S)-citramalyl-CoA lyase: OIE69_13955.
10) Glyoxylate <=> Glycine. Reaction R00588. No gene is listed for this step.

[De novo pyrimidine biosynthesis, glutamine (+ PRPP) => UMP (module M00051, partly present)]
1) L-Glutamine <=> Carbamoyl phosphate. Reaction R00575 (carB, carA), as in step 2 of module M00978.
2) Carbamoyl phosphate <=> N-Carbamoyl-L-aspartate. Carbamoyl phosphate + L-Aspartate <=> Orthophosphate + N-Carbamoyl-L-aspartate (R01397, EC 2.1.3.2). Catalysed by aspartate carbamoyltransferase catalytic subunit: OIE69_32215.
3) N-Carbamoyl-L-aspartate <=> (S)-Dihydroorotate. (S)-Dihydroorotate + H2O <=> N-Carbamoyl-L-aspartate (R01993, EC 3.5.2.3). Catalysed by dihydroorotase: OIE69_32220.
4) (S)-Dihydroorotate <=> Orotate. (S)-Dihydroorotate + Quinone <=> Orotate + Hydroquinone (R01868, EC 1.3.5.2). Catalysed by dihydroorotate dehydrogenase: OIE69_32240.
5) Orotate + 5-Phospho-alpha-D-ribose 1-diphosphate <=> Orotidine 5'-phosphate. Orotidine 5'-phosphate + Diphosphate <=> Orotate + 5-Phospho-alpha-D-ribose 1-diphosphate (R01870, EC 2.4.2.10). Catalysed by orotate phosphoribosyltransferase: pyrE (OIE69_21715).
6) Orotidine 5'-phosphate <=> UMP. Orotidine 5'-phosphate <=> UMP + CO2 (R00965, EC 4.1.1.23). Catalysed by orotidine-5'-phosphate decarboxylase: pyrF (OIE69_32245).

[F420 biosynthesis, archaea (module M00378, partly present)]
1) 5-Amino-6-(1-D-ribitylamino)uracil <=> 5-Amino-5-(4-hydroxybenzyl)-6-(D-ribitylimino)-5,6-dihydrouracil. 5-Amino-6-(1-D-ribitylamino)uracil + L-Tyrosine + S-Adenosyl-L-methionine <=> 5-Amino-5-(4-hydroxybenzyl)-6-(D-ribitylimino)-5,6-dihydrouracil + Iminoglycine + L-Methionine + 5'-Deoxyadenosine (R12161, EC 2.5.1.147). Catalysed by FO synthase: OIE69_23170.
2) 5-Amino-5-(4-hydroxybenzyl)-6-(D-ribitylimino)-5,6-dihydrouracil <=> 7,8-Didemethyl-8-hydroxy-5-deazariboflavin. 5-Amino-5-(4-hydroxybenzyl)-6-(D-ribitylimino)-5,6-dihydrouracil + S-Adenosyl-L-methionine <=> 7,8-Didemethyl-8-hydroxy-5-deazariboflavin + Ammonia + L-Methionine + 5'-Deoxyadenosine (R12162, EC 4.3.1.32). Catalysed by FO synthase: OIE69_23170.
3) New starting compound: (2S)-2-Phospholactate <=> (2S)-Lactyl-2-diphospho-5'-guanosine. (2S)-2-Phospholactate + GTP <=> (2S)-Lactyl-2-diphospho-5'-guanosine + Diphosphate (R09397, EC 2.7.7.68). Catalysed by 2-phospho-L-lactate/phosphoenolpyruvate guanylyltransferase: cofC (OIE69_13805).
4) (2S)-Lactyl-2-diphospho-5'-guanosine + 7,8-Didemethyl-8-hydroxy-5-deazariboflavin <=> Coenzyme F420-0. 7,8-Didemethyl-8-hydroxy-5-deazariboflavin + (2S)-Lactyl-2-diphospho-5'-guanosine <=> Coenzyme F420-0 + GMP (R09398, EC 2.7.8.28). Catalysed by LPPG:FO 2-phospho-L-lactate transferase: cofD (OIE69_24375).
5) Coenzyme F420-0 <=> Coenzyme F420-1. Coenzyme F420-0 + GTP + L-Glutamate <=> Coenzyme F420-1 + GDP + Orthophosphate (R09399, EC 6.3.2.31). Catalysed by dehydro coenzyme F420 reductase / coenzyme F420-0:L-glutamate ligase / coenzyme F420-1:gamma-L-glutamate ligase: OIE69_24370.
6) Coenzyme F420-1 <=> Coenzyme F420. Coenzyme F420-1 + GTP + L-Glutamate <=> Coenzyme F420 + GDP + Orthophosphate (R09400, EC 6.3.2.34). Catalysed by dehydro coenzyme F420 reductase / coenzyme F420-0:L-glutamate ligase / coenzyme F420-1:gamma-L-glutamate ligase: OIE69_24370.

[Thiamine biosynthesis, prokaryotes, AIR (+ DXP/glycine) => TMP/TPP (module M00895, partly present)]
1) Sulfur-carrier protein <=> Adenylyl-[sulfur-carrier protein]. Reaction R07459. No gene is listed for this step.
2) Adenylyl-[sulfur-carrier protein] <=> Thiocarboxy-[sulfur-carrier protein]. Reaction R07461. No gene is listed for this step.
3) New starting compound: Glycine <=> Iminoglycine. Glycine + Oxygen <=> Iminoglycine + Hydrogen peroxide (R07463, EC 1.4.3.19). Catalysed by glycine oxidase: thiO (OIE69_28780).
4) 1-Deoxy-D-xylulose 5-phosphate + Iminoglycine + Thiocarboxy-[sulfur-carrier protein] <=> 2-[(2R,5Z)-2-Carboxy-4-methylthiazol-5(2H)-ylidene]ethyl phosphate. 1-Deoxy-D-xylulose 5-phosphate + Iminoglycine + Thiocarboxy-[sulfur-carrier protein] <=> 2-[(2R,5Z)-2-Carboxy-4-methylthiazol-5(2H)-ylidene]ethyl phosphate + Sulfur-carrier protein + 2 H2O (R10247, EC 2.8.1.10). Catalysed by thiazole synthase: OIE69_28770.
5) 2-[(2R,5Z)-2-Carboxy-4-methylthiazol-5(2H)-ylidene]ethyl phosphate <=> 2-(2-Carboxy-4-methylthiazol-5-yl)ethyl phosphate. Reaction R09977. No gene is listed for this step.
6) New starting compound: Aminoimidazole ribotide <=> 4-Amino-2-methyl-5-(phosphooxymethyl)pyrimidine. Aminoimidazole ribotide + S-Adenosyl-L-methionine <=> 4-Amino-2-methyl-5-(phosphooxymethyl)pyrimidine + 5'-Deoxyadenosine + L-Methionine + Formate + CO (R03472, EC 4.1.99.17). Catalysed by phosphomethylpyrimidine synthase: thiC (OIE69_20375).
7) 4-Amino-2-methyl-5-(phosphooxymethyl)pyrimidine <=> 4-Amino-5-hydroxymethyl-2-methylpyrimidine diphosphate. Reaction R04509 (thiD), as in step 3 of module M00899.
8) 4-Amino-5-hydroxymethyl-2-methylpyrimidine diphosphate + 2-(2-Carboxy-4-methylthiazol-5-yl)ethyl phosphate <=> Thiamin monophosphate. 4-Amino-5-hydroxymethyl-2-methylpyrimidine diphosphate + 2-(2-Carboxy-4-methylthiazol-5-yl)ethyl phosphate <=> Thiamin monophosphate + Diphosphate + CO2 (R10712, EC 2.5.1.3). Catalysed by thiamine-phosphate pyrophosphorylase: thiE.
9) Thiamin monophosphate <=> Thiamin diphosphate. ATP + Thiamin monophosphate <=> ADP + Thiamin diphosphate (R00617, EC 2.7.4.16). Catalysed by thiamine-monophosphate kinase: OIE69_13775.

[Trehalose biosynthesis, D-glucose-1P => trehalose (module M00565, partly present)]
1) D-Glucose 1-phosphate <=> ADP-glucose. ATP + D-Glucose 1-phosphate <=> Diphosphate + ADP-glucose (R00948, EC 2.7.7.27). Catalysed by glucose-1-phosphate adenylyltransferase: glgC (OIE69_39400).
2) ADP-glucose <=> Amylose. Reaction R02421. No gene is listed for this step.
3) Amylose <=> Starch (R02110, EC 2.4.1.18). Catalysed by 1,4-alpha-glucan branching enzyme: glgB (OIE69_14395).
4) Starch <=> Maltodextrin. Starch + n H2O <=> (n+1) Maltodextrin (R11261, EC 3.2.1.68). Catalysed by isoamylase: glgX (OIE69_11790), glgX (OIE69_14350).
5) Maltodextrin <=> 1-alpha-D-[(1->4)-alpha-D-Glucosyl](n-1)-alpha-D-glucopyranoside (R01824, EC 5.4.99.15). Catalysed by (1->4)-alpha-D-glucan 1-alpha-D-glucosylmutase: treY (OIE69_11795).
6) 1-alpha-D-[(1->4)-alpha-D-Glucosyl](n-1)-alpha-D-glucopyranoside <=> alpha,alpha-Trehalose. 1-alpha-D-[(1->4)-alpha-D-Glucosyl](n-1)-alpha-D-glucopyranoside + H2O <=> alpha,alpha-Trehalose + Maltodextrin (R11256, EC 3.2.1.141). Catalysed by maltooligosyltrehalose trehalohydrolase: treZ (OIE69_11820).

[Betaine degradation, bacteria, betaine => pyruvate (module M00975, partly present)]
1) Betaine <=> N,N-Dimethylglycine. Reaction R13016. No gene is listed for this step.
2) N,N-Dimethylglycine <=> Sarcosine. N,N-Dimethylglycine + Tetrahydrofolate + Oxygen <=> Sarcosine + 5,10-Methylenetetrahydrofolate + Hydrogen peroxide (R01564, EC 1.5.3.10). Catalysed by dimethylglycine oxidase: OIE69_08215.
3) Sarcosine <=> Glycine. Sarcosine + H2O + Oxygen <=> Glycine + Formaldehyde + Hydrogen peroxide (R00610, EC 1.5.3.1). Catalysed by sarcosine oxidase, subunit alpha: OIE69_08200; sarcosine oxidase, subunit beta: OIE69_08205; sarcosine oxidase, subunit gamma: OIE69_08195. Alternatively: Sarcosine + Tetrahydrofolate + Oxygen <=> Glycine + 5,10-Methylenetetrahydrofolate + Hydrogen peroxide (R12967, EC 1.5.3.24). Catalysed by sarcosine oxidase, subunit alpha: OIE69_08200; sarcosine oxidase, subunit beta: OIE69_08205; sarcosine oxidase, subunit gamma: OIE69_08195.
4) Glycine <=> L-Serine. Reaction R00945 (OIE69_08210, OIE69_14225, OIE69_14740, OIE69_17155, OIE69_41110), as in step 1 of module M00346.
5) L-Serine <=> Pyruvate. L-Serine <=> Pyruvate + Ammonia (R00220, EC 4.3.1.17, 4.3.1.19). Catalysed by L-serine dehydratase: OIE69_14230; threonine dehydratase: ilvA (OIE69_16580), OIE69_38485.

[NAD biosynthesis, tryptophan => quinolinate => NAD (module M00912, partly present)]
1) L-Tryptophan <=> L-Formylkynurenine. L-Tryptophan + Oxygen <=> L-Formylkynurenine (R00678, EC 1.13.11.11). Catalysed by tryptophan 2,3-dioxygenase: OIE69_21730.
2) L-Formylkynurenine <=> L-Kynurenine. Reaction R01959. No gene is listed for this step.
3) L-Kynurenine <=> 3-Hydroxy-L-kynurenine. Reaction R01960. No gene is listed for this step.
4) 3-Hydroxy-L-kynurenine <=> 3-Hydroxyanthranilate. 3-Hydroxy-L-kynurenine + H2O <=> 3-Hydroxyanthranilate + L-Alanine (R02668, EC 3.7.1.3). Catalysed by kynureninase: kynU (OIE69_21735).
5) 3-Hydroxyanthranilate <=> 2-Amino-3-carboxymuconate semialdehyde. Reaction R02665. No gene is listed for this step.
6) 2-Amino-3-carboxymuconate semialdehyde <=> Quinolinate. Quinolinate + H2O <=> 2-Amino-3-carboxymuconate semialdehyde (R04293). Non-enzymatic.
7) Quinolinate <=> Nicotinate D-ribonucleotide. Reaction R03348 (nadC), as in step 3 of module M00115.
8) Nicotinate D-ribonucleotide <=> Deamino-NAD+. Reaction R03005 (nadD, OIE69_09830), as in step 4 of module M00115.
9) Deamino-NAD+ <=> NAD+. Reaction R00257 (OIE69_28090), as in step 5 of module M00115.

[Pyrimidine degradation, uracil => beta-alanine, thymine => 3-aminoisobutanoate (module M00046, partly present)]
1) Uracil <=> 5,6-Dihydrouracil. Reaction R00978 or R00977. No gene is listed for this step.
2) 5,6-Dihydrouracil <=> 3-Ureidopropionate. 5,6-Dihydrouracil + H2O <=> 3-Ureidopropionate (R02269, EC 3.5.2.2). Catalysed by dihydropyrimidinase: hydA (OIE69_10840), hydA (OIE69_32775).
3) 3-Ureidopropionate <=> beta-Alanine. 3-Ureidopropionate + H2O <=> beta-Alanine + CO2 + Ammonia (R00905, EC 3.5.1.6). Catalysed by beta-ureidopropionase: OIE69_10865, OIE69_32770; beta-ureidopropionase / N-carbamoyl-L-amino-acid hydrolase: OIE69_24195, OIE69_43750.
4) New starting compound: Thymine <=> (R)-5,6-Dihydrothymine. Reaction R01415 or R11026. No gene is listed for this step.
5) (R)-5,6-Dihydrothymine <=> (R)-3-Ureidoisobutyrate. (R)-5,6-Dihydrothymine + H2O <=> (R)-3-Ureidoisobutyrate (R03055, EC 3.5.2.2). Catalysed by dihydropyrimidinase: hydA.
6) (R)-3-Ureidoisobutyrate <=> (R)-3-Amino-2-methylpropanoate. (R)-3-Ureidoisobutyrate + H2O <=> (R)-3-Amino-2-methylpropanoate + CO2 + Ammonia (R04666, EC 3.5.1.6). Catalysed by beta-ureidopropionase: OIE69_10865, OIE69_32770; beta-ureidopropionase / N-carbamoyl-L-amino-acid hydrolase: OIE69_24195, OIE69_43750.

[Tyrosine degradation, tyrosine => homogentisate (module M00044, partly present)]
1) L-Tyrosine <=> 3-(4-Hydroxyphenyl)pyruvate. L-Tyrosine + 2-Oxoglutarate <=> 3-(4-Hydroxyphenyl)pyruvate + L-Glutamate (R00734, EC 2.6.1.1, 2.6.1.9). Catalysed by aspartate aminotransferase: OIE69_17815; histidinol-phosphate aminotransferase: hisC, OIE69_29145, cobC.
2) 3-(4-Hydroxyphenyl)pyruvate <=> Homogentisate. 3-(4-Hydroxyphenyl)pyruvate + Oxygen <=> Homogentisate + CO2 (R02521, EC 1.13.11.27). Catalysed by 4-hydroxyphenylpyruvate dioxygenase: hppD (OIE69_24830).
3) Homogentisate <=> 4-Maleylacetoacetate. Homogentisate + Oxygen <=> 4-Maleylacetoacetate (R02519, EC 1.13.11.5). Catalysed by homogentisate 1,2-dioxygenase: hmgA (OIE69_30795).
4) 4-Maleylacetoacetate <=> 4-Fumarylacetoacetate. Reaction R03181. No gene is listed for this step.
5) 4-Fumarylacetoacetate <=> Acetoacetate + Fumarate. Acetoacetate + Fumarate <=> 4-Fumarylacetoacetate + H2O (R01364, EC 3.7.1.2). Catalysed by fumarylacetoacetase: fahA (OIE69_31020).

[Fatty acid biosynthesis, initiation (module M00082, partly present)]
1) Acetyl-CoA <=> Malonyl-CoA. ATP + Acetyl-CoA + HCO3- <=> ADP + Orthophosphate + Malonyl-CoA (R00742, EC 6.4.1.2). Catalysed by acetyl-CoA carboxylase, biotin carboxylase subunit: OIE69_14270; acetyl-CoA carboxylase biotin carboxyl carrier protein: OIE69_14275; acetyl-CoA/propionyl-CoA/long-chain acyl-CoA carboxylase, biotin carboxylase, biotin carboxyl carrier protein: OIE69_16745.
2) Malonyl-CoA <=> Malonyl-[acyl-carrier protein]. Malonyl-CoA + Acyl-carrier protein <=> CoA + Malonyl-[acyl-carrier protein] (R01626, EC 2.3.1.39). Catalysed by [acyl-carrier-protein] S-malonyltransferase: OIE69_27065.
3) From the substrate of step 1: Acetyl-CoA <=> Acetyl-[acyl-carrier protein]. Reaction R01624. No gene is listed for this step.
4) Acetyl-[acyl-carrier protein] + Malonyl-[acyl-carrier protein] <=> Acetoacetyl-[acp]. Acetyl-[acyl-carrier protein] + Malonyl-[acyl-carrier protein] <=> Acetoacetyl-[acp] + CO2 + Acyl-carrier protein (R04355, EC 2.3.1.179). Catalysed by 3-oxoacyl-[acyl-carrier-protein] synthase II: fabF (OIE69_27050).
Alternative to steps 3-4: Acetyl-CoA + Malonyl-[acyl-carrier protein] <=> Acetoacetyl-[acp]. Acetyl-CoA + Malonyl-[acyl-carrier protein] <=> Acetoacetyl-[acp] + CoA + CO2 (R10707, EC 2.3.1.180). Catalysed by 3-oxoacyl-[acyl-carrier-protein] synthase III: OIE69_27045, OIE69_27060.

[Semi-phosphorylative Entner-Doudoroff pathway, gluconate => glycerate-3P (module M00308, partly present)]
1) D-Gluconic acid <=> 2-Dehydro-3-deoxy-D-gluconate. Reaction R01538. No gene is listed for this step.
2) 2-Dehydro-3-deoxy-D-gluconate <=> 2-Dehydro-3-deoxy-6-phospho-D-gluconate. ATP + 2-Dehydro-3-deoxy-D-gluconate <=> ADP + 2-Dehydro-3-deoxy-6-phospho-D-gluconate (R01541, EC 2.7.1.45). Catalysed by 2-dehydro-3-deoxygluconokinase: OIE69_11050, OIE69_16485.
3) 2-Dehydro-3-deoxy-6-phospho-D-gluconate <=> D-Glyceraldehyde 3-phosphate + Pyruvate (R05605, EC 4.1.2.14). Catalysed by 2-dehydro-3-deoxyphosphogluconate aldolase / (4S)-4-hydroxy-2-oxoglutarate aldolase: OIE69_11060, eda (OIE69_27700).
4) D-Glyceraldehyde 3-phosphate <=> 3-Phospho-D-glyceroyl phosphate. Reaction R01061 (gap, OIE69_33520), as in step 6 of module M00001.
5) 3-Phospho-D-glyceroyl phosphate <=> 3-Phospho-D-glycerate. Reaction R01512 (OIE69_29600), as in step 7 of module M00001.

[Molybdenum cofactor biosynthesis, GTP => molybdenum cofactor (module M00880, partly present)]
1) GTP <=> (8S)-3',8-Cyclo-7,8-dihydroguanosine 5'-triphosphate. GTP + S-Adenosyl-L-methionine + Reduced acceptor <=> (8S)-3',8-Cyclo-7,8-dihydroguanosine 5'-triphosphate + 5'-Deoxyadenosine + L-Methionine + Acceptor (R09394, EC 4.1.99.22). Catalysed by GTP 3',8-cyclase: moaA (OIE69_30175).
2) (8S)-3',8-Cyclo-7,8-dihydroguanosine 5'-triphosphate <=> Precursor Z. (8S)-3',8-Cyclo-7,8-dihydroguanosine 5'-triphosphate + H2O <=> Precursor Z + Diphosphate (R11372, EC 4.6.1.17). Catalysed by cyclic pyranopterin monophosphate synthase: moaC (OIE69_23490).
3) Precursor Z <=> Molybdopterin. Precursor Z + 2 Thiocarboxy-[sulfur-carrier protein] <=> Molybdopterin + 2 Sulfur-carrier protein (R09395, EC 2.8.1.12). Catalysed by molybdopterin synthase catalytic subunit: OIE69_15590.
4) Molybdopterin <=> Adenylated molybdopterin. Reaction R09726. No gene is listed for this step.
5) Adenylated molybdopterin <=> Molybdoenzyme molybdenum cofactor. Adenylated molybdopterin + Molybdate <=> Molybdoenzyme molybdenum cofactor + AMP + H2O (R09735, EC 2.10.1.1). Catalysed by molybdopterin molybdotransferase: OIE69_20930, OIE69_23485.

[Ergothioneine biosynthesis, bacteria, histidine => ergothioneine (module M01062, partly present)]
1) L-Glutamate + L-Cysteine <=> gamma-L-Glutamyl-L-cysteine. ATP + L-Glutamate + L-Cysteine <=> ADP + Orthophosphate + gamma-L-Glutamyl-L-cysteine (R00894, EC 6.3.2.2). Catalysed by glutamate---cysteine ligase: egtA (OIE69_07965); glutamate---cysteine ligase / carboxylate-amine ligase: OIE69_11730, OIE69_38040.
2) New starting compound: L-Histidine <=> Hercynine. L-Histidine + 3 S-Adenosyl-L-methionine + H+ <=> Hercynine + 3 S-Adenosyl-L-homocysteine (R01169, EC 2.1.1.44). Catalysed by L-histidine Nalpha-methyltransferase: egtD (OIE69_07980).
3) gamma-L-Glutamyl-L-cysteine + Hercynine <=> gamma-L-Glutamyl-S-(hercyn-2-yl)-L-cysteine S-oxide. Hercynine + gamma-L-Glutamyl-L-cysteine + Oxygen <=> gamma-L-Glutamyl-S-(hercyn-2-yl)-L-cysteine S-oxide + H2O (R11013, EC 1.14.99.50). Catalysed by gamma-glutamyl hercynylcysteine S-oxide synthase: egtB (OIE69_07970).
4) gamma-L-Glutamyl-S-(hercyn-2-yl)-L-cysteine S-oxide <=> S-(Hercyn-2-yl)-L-cysteine S-oxide. gamma-L-Glutamyl-S-(hercyn-2-yl)-L-cysteine S-oxide + H2O <=> S-(Hercyn-2-yl)-L-cysteine S-oxide + L-Glutamate (R11021, EC 3.5.1.118). Catalysed by gamma-glutamyl hercynylcysteine S-oxide hydrolase: egtC (OIE69_07975).
5) S-(Hercyn-2-yl)-L-cysteine S-oxide <=> Ergothioneine. Reaction R11023. No gene is listed for this step.

[Phenylalanine biosynthesis, chorismate => phenylpyruvate => phenylalanine (module M00024, partly present)]
1) Chorismate <=> Prephenate (R01715, EC 5.4.99.5). Catalysed by chorismate mutase: OIE69_10215; chorismate mutase: OIE69_17355; chorismate mutase: aroH (OIE69_30510).
2) Prephenate <=> Phenylpyruvate. Prephenate <=> Phenylpyruvate + H2O + CO2 (R01373, EC 4.2.1.51). Catalysed by prephenate dehydratase: pheA (OIE69_20255), OIE69_39310.
3) Phenylpyruvate <=> L-Phenylalanine. L-Phenylalanine + 2-Oxoglutarate <=> Phenylpyruvate + L-Glutamate (R00694, EC 2.6.1.1, 2.6.1.9). Catalysed by aspartate aminotransferase: OIE69_17815; histidinol-phosphate aminotransferase: hisC, OIE69_29145, cobC.

[Coenzyme M biosynthesis (module M00358, partly present)]
1) Phosphoenolpyruvate <=> (2R)-O-Phospho-3-sulfolactate. (2R)-O-Phospho-3-sulfolactate <=> Sulfite + Phosphoenolpyruvate (R07476, EC 4.4.1.19). Catalysed by phosphosulfolactate synthase: OIE69_41215.
2) (2R)-O-Phospho-3-sulfolactate <=> (2R)-3-Sulfolactate. (2R)-O-Phospho-3-sulfolactate + H2O <=> (2R)-3-Sulfolactate + Orthophosphate (R05789, EC 3.1.3.71). Catalysed by 2-phosphosulfolactate phosphatase: OIE69_19120, OIE69_41225.
3) (2R)-3-Sulfolactate <=> 3-Sulfopyruvate. (2R)-3-Sulfolactate + NAD+ <=> 3-Sulfopyruvate + NADH + H+ (R07136, EC 1.1.1.37). Catalysed by malate dehydrogenase: OIE69_17175.
4) 3-Sulfopyruvate <=> Sulfoacetaldehyde. Reaction R05774. No gene is listed for this step.
5) Sulfoacetaldehyde <=> Coenzyme M. Reaction R09153. No gene is listed for this step.

[C1-unit interconversion, prokaryotes (module M00140, partly present)]
1) Tetrahydrofolate <=> 5,10-Methylenetetrahydrofolate. Reaction R00945 (OIE69_08210, OIE69_14225, OIE69_14740, OIE69_17155, OIE69_41110), as in step 1 of module M00346.
2) 5,10-Methylenetetrahydrofolate <=> 5,10-Methenyltetrahydrofolate. 5,10-Methylenetetrahydrofolate + NADP+ <=> 5,10-Methenyltetrahydrofolate + NADPH (R01220, EC 1.5.1.5). Catalysed by methylenetetrahydrofolate dehydrogenase (NADP+) / methenyltetrahydrofolate cyclohydrolase: OIE69_17210.
3) 5,10-Methenyltetrahydrofolate <=> 10-Formyltetrahydrofolate. 5,10-Methenyltetrahydrofolate + H2O <=> 10-Formyltetrahydrofolate + H+ (R01655, EC 3.5.4.9). Catalysed by methylenetetrahydrofolate dehydrogenase (NADP+) / methenyltetrahydrofolate cyclohydrolase: OIE69_17210.
4) 10-Formyltetrahydrofolate <=> Tetrahydrofolate. Reaction R00943. No gene is listed for this step.

[Histidine degradation, histidine => N-formiminoglutamate => glutamate (module M00045, partly present)]
1) L-Histidine <=> Urocanate. L-Histidine <=> Urocanate + Ammonia (R01168, EC 4.3.1.3). Catalysed by histidine ammonia-lyase: hutH (OIE69_16695).
2) Urocanate <=> 4-Imidazolone-5-propanoate. 4-Imidazolone-5-propanoate <=> Urocanate + H2O (R02914, EC 4.2.1.49). Catalysed by urocanate hydratase: OIE69_24190.
3) 4-Imidazolone-5-propanoate <=> N-Formimino-L-glutamate. 4-Imidazolone-5-propanoate + H2O <=> N-Formimino-L-glutamate (R02288, EC 3.5.2.7). Catalysed by imidazolonepropionase: hutI (OIE69_24205).
4) N-Formimino-L-glutamate <=> N-Formyl-L-glutamate. Reaction R02286. No gene is listed for this step.
5) N-Formyl-L-glutamate <=> L-Glutamate. Reaction R00525. No gene is listed for this step.

[Isoleucine biosynthesis, pyruvate => 2-oxobutanoate (module M00535, partly present)]
1) Pyruvate <=> (R)-2-Methylmalate. Reaction R07399. No gene is listed for this step.
